LLm2 (Chrats-Melkonian/mi_cheese): Methionine Metabolism
Organism: an organism or community that the file does not name
23 reactions and 14 genes.
The model file names no subsystems; reactions are grouped by the subsystem or pathway that their identifiers have in BiGG, VMH, KEGG or MetaCyc, so a group may be only a fragment of its pathway.

- Acetyl-CoA + L-Homoserine <=> CoA + O Acetyl L homoserine in the cytosol. Homoserine O trans acetylase (EC 2.3.1.31), encoded by CHCC6086_ID_1_10 or CHCC6086_ID_2_263.
- Hydrogen sulfide + O Acetyl L homoserine => Acetate + H+ + L-Homocysteine in the cytosol. O acetylhomoserine  thiol  lyase (EC 2.5.1.49), encoded by CHCC6086_ID_23_70 or CHCC6086_ID_2_263.
- 5-Methyltetrahydrofolate + L-Homocysteine => H+ + L-Methionine + 5,6,7,8-Tetrahydrofolate in the cytosol. Methionine synthase (EC 2.1.1.13), encoded by CHCC6086_ID_11_249 or CHCC6086_ID_6_67.
- ATP + H2O + L-Methionine => S-Adenosyl-L-methionine + Phosphate + Diphosphate in the cytosol. Methionine adenosyltransferase (EC 2.5.1.6), encoded by CHCC6086_ID_18_34.
- S-Adenosyl-L-methionine + Cytosine <=> S-Adenosyl-L-homocysteine + H+ + 5-Methylcytosine in the cytosol. Cytosine 5 methyltransferase (EC 2.1.1.37), encoded by CHCC6086_ID_3_1.
- S-Adenosyl-L-homocysteine + H2O => Adenine + S-Ribosyl-L-homocysteine in the cytosol. S-adenosylhomocysteine nucleosidase (EC 3.2.2.9), encoded by CHCC6086_ID_25_13.
- S-Ribosyl-L-homocysteine => 4,5-dihydroxy-2,3-pentanedione + L-Homocysteine in the cytosol. S-ribosylhomocysteine cleavage enzyme (EC 4.4.1.21), encoded by CHCC6086_ID_2_70.
- 4,5-dihydroxy-2,3-pentanedione => (2R,4S)-2-methyl-2,4-dihydroxydihydrofuran-3-one in the cytosol. 4,5-dihydroxy-2,3-pentanedione cyclization (spontaneous), spontaneous (no gene).
- H2O + (2R,4S)-2-methyl-2,4-dihydroxydihydrofuran-3-one => (2R,4S)-2-methyl-2,3,3,4-tetrahydroxytetrahydrofuran in the cytosol. (2R,4S)-2-methyl-2,3,3,4-tetrahydroxytetrahydrofuran synthesis (spontaneous), spontaneous (no gene).
- 5-Methyltetrahydrofolate + L-Homocysteine => L-Methionine + 5,6,7,8-Tetrahydrofolate in the cytosol. METS (EC 2.1.1.13), encoded by CHCC6086_ID_11_249.
- H2O + L-Methionine => 2-Oxobutanoate + Ammonium + Methanethiol in the cytosol. Methionine g lyase (EC 4.4.1.11), no gene assigned.
- Hydrogen peroxide + L-Methionine => H2O + L-Methionine Sulfoxide in the cytosol. Methionine oxidation (spontaneous), spontaneous (no gene).
- L-Methionine Sulfoxide + Reduced thioredoxin => H2O + L-Methionine + Oxidized thioredoxin in the cytosol. L-methionine-S-oxide reductase (EC 1.8.4.14), encoded by CHCC6086_ID_19_82 or CHCC6086_ID_2_149.
- Hydrogen peroxide + L-Methionine => H2O + L-methionine-R-sulfoxide in the cytosol. Methionine oxidation 2 (spontaneous), spontaneous (no gene).
- L-methionine-R-sulfoxide + Reduced thioredoxin => H2O + L-Methionine + Oxidized thioredoxin in the cytosol. L-methionine-R-sulfoxide reductase (EC 1.8.4.14), encoded by CHCC6086_ID_19_82 or CHCC6086_ID_2_149.
- L-Cysteine + O Acetyl L homoserine => Acetate + L-Cystathionine + H+ in the cytosol. Metb1 (EC 2.5.1.48), encoded by CHCC6086_ID_23_70.
- L-Cystathionine + H2O => 2-Oxobutanoate + L-Cysteine + Ammonium in the cytosol. Cystathionine g lyase (EC 4.4.1.1), encoded by CHCC6086_ID_23_70.
- L-Cysteine + O-Succinyl-L-homoserine => L-Cystathionine + H+ + Succinate in the cytosol. O-succinylhomoserine lyase (L-cysteine) (EC 2.5.1.48), encoded by CHCC6086_ID_23_70 or CHCC6086_ID_2_263.
- L-Cystathionine + H2O => L-Homocysteine + Ammonium + Pyruvate in the cytosol. Cystathionine b-lyase (EC 4.4.1.8), encoded by CHCC6086_ID_1_8 or CHCC6086_ID_6_47.
- L-Homoserine + Succinyl-CoA => CoA + O-Succinyl-L-homoserine in the cytosol. Homoserine O-succinyltransferase (EC 2.3.1.46), encoded by CHCC6086_ID_1_10.
- Hydrogen sulfide + O-Succinyl-L-homoserine => L-Homocysteine + Succinate in the cytosol. O succinylhomoserine lyase  H2S (EC 2.5.1.-, 2.5.1.48), encoded by CHCC6086_ID_1_9.
- Hydrogen sulfide + O-Succinyl-L-homoserine => H+ + L-Homocysteine + Succinate in the cytosol. O-succinylhomoserine lyase (H2S) (EC 2.5.1.48), encoded by CHCC6086_ID_23_70 or CHCC6086_ID_2_263.
- H2O + O-Succinyl-L-homoserine => 2-Oxobutanoate + H+ + Ammonium + Succinate in the cytosol. O succinylhomoserine lyase  elimination   reversible (EC 4.2.99.9), encoded by CHCC6086_ID_1_9 or CHCC6086_ID_23_70.